AGORA 1.03 Bifidobacterium animalis lactis V9: Pyrimidine synthesis
Organism: Bifidobacterium animalis lactis V9
11 reactions and 15 genes.

1. Carbamoyl-Phosphate Synthase (Glutamine-Hydrolysing) (CBPS), EC 6.3.5.5
   2 ATP + L-glutamine + H2O + Bicarbonate → 2 ADP + Carbamoyl phosphate + L-glutamate(1-) + 2 H+ + phosphate  (cytosol)
   Genes: 573236.5.peg.642 and 573236.5.peg.643

2. aspartate carbamoyltransferase (ASPCT), EC 2.1.3.2
   L-aspartate(1-) + Carbamoyl phosphate → N-Carbamoyl-L-aspartate + H+ + phosphate  (cytosol)
   Genes: 573236.5.peg.888

3. Dihydroorotase (DHORTS), EC 3.5.2.3
   (S)-dihydroorotate + H2O ⇌ N-Carbamoyl-L-aspartate + H+  (cytosol)
   Genes: 573236.5.peg.886

4. CTP Synthase (Glutamine) (CTPS2), EC 6.3.4.2
   ATP + L-glutamine + H2O + UTP → ADP + CTP + L-glutamate(1-) + 2 H+ + phosphate  (cytosol)
   Genes: 573236.5.peg.928

5. dihydoorotic acid dehydrogenase (quinone8) (DHORD2)
   (S)-dihydroorotate + Ubiquinone-8 → Orotate + Ubiquinol-8  (cytosol)
   Genes: 573236.5.peg.1369 or (573236.5.peg.884 and 573236.5.peg.883)

6. Orotidine-5-phosphate pyrophosphate phosphoribosyltransferase (OROTPT)
   Orotate + 5-Phospho-alpha-D-ribose 1-diphosphate → Orotidine 5-phosphate + Diphosphate  (cytosol)
   Genes: 573236.5.peg.882

7. Orotidine-5-Phosphate Decarboxylase (OMPDC), EC 4.1.1.23
   H+ + Orotidine 5-phosphate → CO2 + UMP  (cytosol)
   Genes: 573236.5.peg.644 or 573236.5.peg.885

8. dihydroorotic acid (menaquinone-8) (DHORD5)
   (S)-dihydroorotate + Menaquinone 8 → Menaquinol 8 + Orotate  (cytosol)
   Genes: 573236.5.peg.1369 or (573236.5.peg.883 and 573236.5.peg.884)

9. Fumarate dependent DHORD (DHORDfum), EC 1.3.98.1
   (S)-dihydroorotate + Fumarate → Orotate + Succinate  (cytosol)

10. (S)-Dihydroorotateoxygen oxidoreductase (DHORDi), EC 1.3.99.11
   (S)-dihydroorotate + O2 → Hydrogen peroxide + Orotate  (cytosol)
   Genes: 573236.5.peg.1369 or (573236.5.peg.884 and 573236.5.peg.883)

11. yUMP synthetase (YUMPS)
   alpha-D-Ribose 5-phosphate + uracil ⇌ H2O + Pseudouridine 5-phosphate  (cytosol)
   Genes: (573236.5.peg.425 and 573236.5.peg.430) or (573236.5.peg.1244 and 573236.5.peg.822)

Genes: 573236.5.peg.888, 573236.5.peg.642, 573236.5.peg.643, 573236.5.peg.928, 573236.5.peg.1369, 573236.5.peg.884, 573236.5.peg.883, 573236.5.peg.886, 573236.5.peg.644, 573236.5.peg.885, 573236.5.peg.882, 573236.5.peg.425, 573236.5.peg.430, 573236.5.peg.1244, 573236.5.peg.822